# Cardiolipin Biosynthesis CL(i-13:0/a-13:0/18:2(9Z,11Z)/i-14:0) (SMP0055270, PW056187)

Organism: Homo sapiens
Category: Metabolite Pathway / Disease

## Reactions and transport
1. NADH + Dihydroxyacetone phosphate + Hydrogen Ion => NAD + Glycerol 3-phosphate; catalyst: Glycerol-3-phosphate dehydrogenase [NAD(+)], cytoplasmic (GPD1)
2. Isotridecanoyl-CoA + Glycerol 3-phosphate => Coenzyme A + LPA(i-13:0/0:0); catalyst: Glycerol-3-phosphate acyltransferase 1, mitochondrial (GPAM)
3. Anteisotridecanoyl-CoA + LPA(i-13:0/0:0) => Coenzyme A + PA(i-13:0/a-13:0); catalyst: 1-acyl-sn-glycerol-3-phosphate acyltransferase epsilon (AGPAT5)
4. Cytidine triphosphate + PA(i-13:0/a-13:0) => CDP-DG(i-13:0/a-13:0) + Pyrophosphate; catalyst: Phosphatidate cytidylyltransferase 2 (CDS2); EC 2.7.7.41
5. CDP-DG(i-13:0/a-13:0) + Glycerol 3-phosphate => Cytidine monophosphate + PGP(i-13:0/a-13:0); catalyst: CDP-diacylglycerol--glycerol-3-phosphate 3-phosphatidyltransferase, mitochondrial (PGS1); EC 2.7.8.5
6. PGP(i-13:0/a-13:0) + Water => PG(i-13:0/a-13:0) + Phosphate; catalyst: Phosphatidylglycerophosphatase and protein-tyrosine phosphatase 1 (PTPMT1)
7. PG(i-13:0/a-13:0) + CDP-DG(18:2(9Z,11Z)/i-14:0) => Cytidine monophosphate + CL(i-13:0/a-13:0/18:2(9Z,11Z)/i-14:0); catalyst: Cardiolipin synthase (CRLS1)

## Linked pathways
Glycolysis via Dihydroxyacetone phosphate

## Proteins
Phosphatidate cytidylyltransferase 2 (CDS2, O95674); Cardiolipin synthase (CRLS1, Q9UJA2); CDP-diacylglycerol--glycerol-3-phosphate 3-phosphatidyltransferase, mitochondrial (PGS1, Q32NB8); Glycerol-3-phosphate acyltransferase 1, mitochondrial (GPAM, Q9HCL2); Glycerol-3-phosphate dehydrogenase [NAD(+)], cytoplasmic (GPD1, P21695); Phosphatidylglycerophosphatase and protein-tyrosine phosphatase 1 (PTPMT1, Q8WUK0); 1-acyl-sn-glycerol-3-phosphate acyltransferase epsilon (AGPAT5, Q9NUQ2)

## Metabolites
Anteisotridecanoyl-CoA; CDP-DG(18:2(9Z,11Z)/i-14:0); CDP-DG(i-13:0/a-13:0); CL(i-13:0/a-13:0/18:2(9Z,11Z)/i-14:0); Coenzyme A; Cytidine monophosphate; Cytidine triphosphate; Dihydroxyacetone phosphate; Glycerol 3-phosphate; Hydrogen Ion; Isotridecanoyl-CoA; LPA(i-13:0/0:0); NAD; NADH; PA(i-13:0/a-13:0); PG(i-13:0/a-13:0); PGP(i-13:0/a-13:0); Phosphate; Pyrophosphate; Water

## Summary
Cardiolipin (CL) is an important component of the inner mitochondrial membrane where it constitutes about 20% of the total lipid composition. It is essential for the optimal function of numerous enzymes that are involved in mitochondrial energy metabolism. (Wikipedia) Cardiolipin biosynthesis occurs mainly in the mitochondria, but there also exists an alternative synthesis route for CDP-diacylglycerol that takes place in the endoplasmic reticulum. This second route may supplement this pathway. All membrane-localized enzymes are coloured dark green in the image. First, dihydroxyacetone phosphate (or glycerone phosphate) from glycolysis is used by the cytosolic enzyme glycerol-3-phosphate dehydrogenase [NAD(+)] to synthesize sn-glycerol 3-phosphate. Second, the mitochondrial outer membrane enzyme glycerol-3-phosphate acyltransferase esterifies an acyl-group to the sn-1 position of sn-glycerol 3-phosphate to form 1-acyl-sn-glycerol 3-phosphate (lysophosphatidic acid or LPA). Third, the enzyme 1-acyl-sn-glycerol-3-phosphate acyltransferase converts LPA into phosphatidic acid (PA or 1,2-diacyl-sn-glycerol 3-phosphate) by esterifying an acyl-group to the sn-2 position of the glycerol backbone. PA is then transferred to the inner mitochondrial membrane to continue cardiolipin synthesis. Fourth, magnesium-dependent phosphatidate cytidylyltransferase catalyzes the conversion of PA into CDP-diacylglycerol. Fifth, CDP-diacylglycerol--glycerol-3-phosphate 3-phosphatidyltransferase synthesizes phosphatidylglycerophosphate (PGP). Sixth, phosphatidylglycerophosphatase and protein-tyrosine phosphatase dephosphorylates PGP to form phosphatidylglycerol (PG). Last, cardiolipin synthase catalyzes the synthesis of cardiolipin by transferring a phosphatidyl group from a second CDP-diacylglycerol to PG. It requires a divalent metal cation cofactor. Newly synthesized cardiolipins undergo remodeling, a process carried out by the enzyme tafazzin. A mutated tafazzin gene disrupts this post-synthetic remodeling and causes Barth syndrome (BTHS), an X-linked human disease (PMID: 16973164). BTHS patients seem to lack acyl specificity and consequently, many potential cardiolipin species can exist (PMID: 16226238).

## References
PMID 16678169, PMID 21173190, PMID 22409430, PMID 18238778, PMID 16460752, PMID 24549054, PMID 7772607, PMID 14702039, PMID 17974005